Lactobacillus_acidophilus_NCFM_SEED_model (Waschina/gapseqEval): Alanine, aspartate and glutamate metabolism
Organism: Lactobacillus acidophilus NCFM
11 reactions and 8 genes.
The model file names no subsystems; reactions are grouped by the subsystem or pathway that their identifiers have in BiGG, VMH, KEGG or MetaCyc, so a group may be only a fragment of its pathway.

1. Succinate-semialdehyde:NADP+ oxidoreductase (rxn00509_c0), EC 1.2.1.16, 1.2.1.79
   H2O + NADP + 4-Oxobutanoate => NADPH + Succinate + 2 H+  (cytosol_0)
   Genes: fig|272621.13.peg.1553

2. Succinate-semialdehyde:NAD+ oxidoreductase (rxn00508_c0), EC 1.2.1.16, 1.2.1.24
   H2O + NAD + 4-Oxobutanoate <=> NADH + Succinate + 2 H+  (cytosol_0)
   Genes: fig|272621.13.peg.1553

3. N-Acetyl-L-aspartate amidohydrolase (rxn00345_c0), EC 3.5.1.15
   H2O + N-Acetyl-L-aspartate <=> Acetate + L-Aspartate  (cytosol_0)
   Genes: fig|272621.13.peg.1347

4. L-aspartate:L-glutamine amido-ligase (AMP-forming) (rxn00416_c0), EC 6.3.5.4
   H2O + ATP + L-Aspartate + L-Glutamine => PPi + AMP + L-Glutamate + 2 H+ + L-Asparagine  (cytosol_0)
   Genes: fig|272621.13.peg.153

5. L-Glutamate:ammonia ligase (ADP-forming) (rxn00187_c0), EC 6.3.1.2
   ATP + NH3 + L-Glutamate => ADP + Phosphate + L-Glutamine + H+  (cytosol_0)
   Genes: fig|272621.13.peg.1423

6. L-glutamate:NAD+ oxidoreductase (transaminating) (rxn00069_c0), EC 1.4.1.14
   2-Oxoglutarate + L-Glutamine + NADH + H+ => 2 L-Glutamate + NAD  (cytosol_0)
   Genes: unknown gene

7. L-Aspartate:2-oxoglutarate aminotransferase (rxn00260_c0), EC 2.6.1.1
   2-Oxoglutarate + L-Aspartate <=> L-Glutamate + Oxaloacetate  (cytosol_0)
   Genes: fig|272621.13.peg.708 or fig|272621.13.peg.707

8. L-Alanine:2-oxoglutarate aminotransferase (rxn00191_c0), EC 2.6.1.2
   Pyruvate + L-Glutamate => L-Alanine + 2-Oxoglutarate  (cytosol_0)
   Genes: unknown gene

9. L glutamine D fructose 6 phosphate isomerase deaminating (rxn00555_c0), EC 2.6.1.16
   D-fructose-6-phosphate + L-Glutamine => L-Glutamate + D-Glucosamine phosphate  (cytosol_0)
   Genes: unknown gene

10. L-Aspartate:ammonia ligase (AMP-forming) (rxn00340_c0), EC 6.3.1.1, 6.3.5.4
   ATP + NH3 + L-Aspartate => PPi + AMP + 2 H+ + L-Asparagine  (cytosol_0)
   Genes: fig|272621.13.peg.1801

11. Carbon dioxide ammonia ligase ADP forming carbamate phosphorylating (rxn00113_c0), EC 6.3.4.16, 6.3.4.16-
   H2O + 2 ATP + CO2 + NH3 <=> 2 ADP + Phosphate + 3 H+ + Carbamoylphosphate  (cytosol_0)
   Genes: fig|272621.13.peg.223

Genes: fig|272621.13.peg.1553, fig|272621.13.peg.153, fig|272621.13.peg.1347, fig|272621.13.peg.1801, fig|272621.13.peg.1423, fig|272621.13.peg.223, fig|272621.13.peg.708, fig|272621.13.peg.707